One subsystem of P. distasonis H1 (complicatedZ/CGP), a genome-scale metabolic model of an organism or community that the file does not name: 11 reactions and 9 genes.
The model file names no subsystems; reactions are grouped by the subsystem or pathway that their identifiers have in BiGG, VMH, KEGG or MetaCyc, so a group may be only a fragment of its pathway.

1. LL-2,6-Diaminoheptanedioate 2-epimerase, EC 5.1.1.7
   LL-2,6-Diaminopimelate <=> meso-2,6-Diaminopimelate  (cytosol)
   Genes: BHIDAHBG_01225

2. UDP-N-acetylmuramoyl-L-alanyl-D-glutamate:(L)-meso-2,6-diaminoheptanedioate gamma-ligase (ADP-forming), EC 6.3.2.13
   ATP + meso-2,6-Diaminopimelate + UDP-N-acetylmuramoyl-L-alanyl-D-glutamate => ADP + Phosphate + H+ + UDP-N-acetylmuramoyl-L-alanyl-D-gamma-glutamyl-meso-2-6-diaminopimelate  (cytosol)
   Genes: BHIDAHBG_03084

3. UDP-N-acetylmuramoyl-L-alanyl-D-glutamyl-meso-2,6-diaminoheptanedioate:D-alanyl-D-alanine ligase(ADP-forming), EC 6.3.2.10, 6.3.2.15
   ATP + Ala-Ala + UDP-N-acetylmuramoyl-L-alanyl-D-gamma-glutamyl-meso-2-6-diaminopimelate => ADP + Phosphate + H+ + UDP-N-acetylmuramoyl-L-alanyl-D-glutamyl-6-carboxy-L-lysyl-D-alanyl- D-alanine  (cytosol)
   Genes: BHIDAHBG_03872 or BHIDAHBG_03853

4. meso-2,6-diaminoheptanedioate:NADP+ oxidoreductase (deaminating), EC 1.4.1.16
   H2O + NADP + meso-2,6-Diaminopimelate <=> NADPH + NH3 + H+ + L-2-Amino-6-oxopimelate  (cytosol)
   Genes: BHIDAHBG_04445

5. rxn03012, EC 3.5.99.-
   L-2-Amino-6-oxopimelate => H2O + H+ + tetrahydrodipicolinate  (cytosol)

6. 2,3,4,5-Tetrahydrodipicolinate:NADP+ oxidoreductase, EC 1.3.1.26
   NADP + tetrahydrodipicolinate <=> NADPH + H+ + Dihydrodipicolinate  (cytosol)
   Genes: BHIDAHBG_03372

7. 2,3,4,5-tetrahydrodipicolinate:NADP+ 4-oxidoreductase
   H2O + NADP + tetrahydrodipicolinate <=> NADPH + H+ + (2S,4S)-4-Hydroxy-2,3,4,5-tetrahydrodipicolinate  (cytosol)
   Genes: BHIDAHBG_03372

8. L-aspartate-4-semialdehyde hydro-lyase [adding pyruvate and cyclizing; (2S,4S)-4-hydroxy-2,3,4,5-tetrahydrodipicolinate-forming], EC 4.3.3.7
   Pyruvate + L-Aspartate4-semialdehyde <=> H2O + H+ + (2S,4S)-4-Hydroxy-2,3,4,5-tetrahydrodipicolinate  (cytosol)
   Genes: BHIDAHBG_00662

9. 2,3,4,5-tetrahydrodipicolinate:NAD+ 4-oxidoreductase, EC 1.17.1.8
   H2O + NAD + tetrahydrodipicolinate <=> NADH + H+ + (2S,4S)-4-Hydroxy-2,3,4,5-tetrahydrodipicolinate  (cytosol)
   Genes: BHIDAHBG_03372

10. meso-2,6-diaminoheptanedioate carboxy-lyase (L-lysine-forming), EC 4.1.1.20
   H+ + meso-2,6-Diaminopimelate => CO2 + L-Lysine  (cytosol)
   Genes: BHIDAHBG_02485

11. LL-2,6-diaminoheptanedioate:2-oxoglutarate aminotransferase, EC 2.6.1.83
   2-Oxoglutarate + LL-2,6-Diaminopimelate => H2O + L-Glutamate + H+ + tetrahydrodipicolinate  (cytosol)
   Genes: BHIDAHBG_01226

Genes: BHIDAHBG_01225, BHIDAHBG_03084, BHIDAHBG_04445, BHIDAHBG_02485, BHIDAHBG_01226, BHIDAHBG_03872, BHIDAHBG_03853, BHIDAHBG_03372, BHIDAHBG_00662

Subsystem: Lysine biosynthesis